Vitamin B6 metabolism in Lacticaseibacillus rhamnosus
Subsystem of Lactobacillus rhamnosus strain WQ2 (Tjmoutinho/Lactobacillus), a genome-scale metabolic model of Lacticaseibacillus rhamnosus. It holds 6 reactions and 4 genes.
The model file names no subsystems; reactions are grouped by the subsystem or pathway that their identifiers have in BiGG, VMH, KEGG or MetaCyc, so a group may be only a fragment of its pathway.

reaction | equation | compartment | EC | gene rule | PMID
rxn01331_c: D-erythrose 4-phosphate:NAD+ oxidoreductase | H2O + NAD + D-Erythrose4-phosphate → NADH + 2 H+ + 4-Phosphoerythronate | cytosol | 1.2.1.72 | 47715_._249_._peg_._478 | -
rxn00124_c: ATP:pyridoxal 5'-phosphotransferase | ATP + Pyridoxal ⇌ ADP + Pyridoxal phosphate + H+ | cytosol | 2.7.1.35 | 47715_._249_._peg_._135 or 47715_._249_._peg_._1772 | -
rxn03446_c: O-Phospho-4-hydroxy-L-threonine phospho-lyase (adding water) | H2O + 4-(Phosphonooxy)-threonine → Phosphate + 4-Hydroxy-L-threonine | cytosol | 4.2.3.1 | 47715_._249_._peg_._1773 | -
rxn01396_c: ATP:pyridoxine 5'-phosphotransferase | ATP + Pyridoxol ⇌ ADP + H+ + Pyridoxine phosphate | cytosol | 2.7.1.-, 2.7.1.35 | 47715_._249_._peg_._135 or 47715_._249_._peg_._1772 | -
rxn01807_c: ATP:pyridoxal 5'-phosphotransferase | ATP + PM ⇌ ADP + H+ + Pyridoxamine phosphate | cytosol | 2.7.1.35 | 47715_._249_._peg_._135 or 47715_._249_._peg_._1772 | -
rxn05144_c: Pyridoxal 5-phosphate synthase | L-Glutamine + Glyceraldehyde3-phosphate + D-Ribulose5-phosphate → 3 H2O + Phosphate + Pyridoxal phosphate + L-Glutamate + H+ | cytosol | - | - | -

Genes: 47715_._249_._peg_._478, 47715_._249_._peg_._135, 47715_._249_._peg_._1772, 47715_._249_._peg_._1773